One subsystem of Ruminococcus lactaris ATCC 29176 (cgj-tang/MAMBO_MCMC_run), a genome-scale metabolic model of [Ruminococcus] lactaris ATCC 29176: 8 reactions and 10 genes.
The model file names no subsystems; reactions are grouped by the subsystem or pathway that their identifiers have in BiGG, VMH, KEGG or MetaCyc, so a group may be only a fragment of its pathway.

- Isocitrate + NADP+ -> 2-Oxoglutarate + CO2 + NADPH in the cytosol. isocitrate dehydrogenase (NADP) (EC 1.1.1.42), encoded by 471875.6.peg.1924 [g295].
- Citrate + CoA + H+ <-> Acetyl-CoA + H2O + Oxaloacetate in the cytosol. Oxaloacetate synthase, reversible (EC 2.3.3.1, 2.3.3.3, 4.1.3.7), encoded by 471875.6.peg.1562 [g364] or 471875.6.peg.614 [g365].
- (S)-malate(2-) + NAD+ <-> H+ + NADH + Oxaloacetate in the cytosol. malate dehydrogenase (EC 1.1.1.37), no gene assigned.
- Fumarate + Menaquinol 8 -> Menaquinone 8 + Succinate in the cytosol. fumarate reductase (EC 1.3.99.1), encoded by 0000000.0.peg.160 [g212] and 0000000.0.peg.161 [g213].
- Menaquinone 8 + Succinate -> Fumarate + Menaquinol 8 in the cytosol. succinate dehydrogenase (irreversible) (menaquinone8), encoded by 471875.6.peg.159 [g460] and 471875.6.peg.160 [g461] and 471875.6.peg.161 [g462].
- 2-Demethylmenaquinol 8 + Fumarate -> 2-Demethylmenaquinone 8 + Succinate in the cytosol. fumarate reductase (EC 1.3.99.1), encoded by 0000000.0.peg.160 [g212] and 0000000.0.peg.161 [g213].
- FAD + Succinate <-> FADH2 + Fumarate in the cytosol. succinate dehydrogenase (EC 1.3.5.2), encoded by 0000000.0.peg.160 [g212] and 0000000.0.peg.161 [g213].
- Fumarate + H2O <-> (S)-malate(2-) in the cytosol. fumarase (EC 4.2.1.2), encoded by 471875.6.peg.8 [g219] or 471875.6.peg.9 [g220].

Subsystem: Citric Acid Cycle